# Starch and sucrose metabolism - Enterococcus faecium Aus0004
KEGG pathway efc00500
Organism: Enterococcus faecium Aus0004 (Prokaryotes > Bacteria > Bacilli > Enterococcus)
Genes are placed on KEGG's reference pathway by orthology. The organism may not use every step.
Class: Metabolism > Carbohydrate metabolism

## Reactions
  D-Glucose 1-phosphate => UDP-glucose. UTP + D-Glucose 1-phosphate <=> Diphosphate + UDP-glucose (R00289, EC 2.7.7.9). Catalysed by UTP--glucose-1-phosphate uridylyltransferase: EFAU004_02021, EFAU004_02252.
  D-Glucose 1-phosphate <=> D-Glucose 6-phosphate (R08639, EC 5.4.2.2). Catalysed by phosphoglucomutase: EFAU004_02002.
  D-Glucose => D-Glucose 6-phosphate. ATP + D-Glucose <=> ADP + D-Glucose 6-phosphate (R00299, EC 2.7.1.2). Catalysed by glucokinase: EFAU004_01749.
  beta-D-Glucose 1-phosphate <=> D-Glucose 6-phosphate (R11310, EC 5.4.2.6). Catalysed by beta-phosphoglucomutase: EFAU004_00407, EFAU004_02820.
  D-Glucose 6-phosphate <=> D-Fructose 6-phosphate (R00771, EC 5.3.1.9). Catalysed by glucose-6-phosphate isomerase: pgi (EFAU004_01783).
  alpha,alpha'-Trehalose 6-phosphate => D-Glucose + D-Glucose 6-phosphate. H2O + alpha,alpha'-Trehalose 6-phosphate <=> D-Glucose + D-Glucose 6-phosphate (R00837, EC 3.2.1.122, 3.2.1.93). Catalysed by trehalose-6-phosphate hydrolase: EFAU004_00447; maltose-6'-phosphate glucosidase: EFAU004_01280.
  alpha,alpha-Trehalose => alpha,alpha'-Trehalose 6-phosphate. alpha,alpha-Trehalose + Protein N(pi)-phospho-L-histidine <=> alpha,alpha'-Trehalose 6-phosphate + Protein histidine (R02780, EC 2.7.1.201). Catalysed by sugar PTS system EIIA component: EFAU004_01279, EFAU004_01836; trehalose PTS system EIIBC or EIIBCA component: EFAU004_00179.
  Cellobiose => 6-Phospho-beta-D-glucosyl-(1,4)-D-glucose. Protein N(pi)-phospho-L-histidine + Cellobiose <=> Protein histidine + 6-Phospho-beta-D-glucosyl-(1,4)-D-glucose (R11172, EC 2.7.1.205). Catalysed by cellobiose PTS system EIIA component: EFAU004_00786, EFAU004_02572, EFAU004_00327; cellobiose PTS system EIIB component: EFAU004_00785, EFAU004_02574, EFAU004_02044, EFAU004_00326; cellobiose PTS system EIIC component: EFAU004_00787, EFAU004_02420, EFAU004_02570, EFAU004_01251, EFAU004_01278, EFAU004_00324, EFAU004_00328.
  6-Phospho-beta-D-glucosyl-(1,4)-D-glucose => D-Glucose 6-phosphate + D-Glucose. 6-Phospho-beta-D-glucosyl-(1,4)-D-glucose + H2O <=> D-Glucose + D-Glucose 6-phosphate (R00839, EC 3.2.1.86). Catalysed by 6-phospho-beta-glucosidase: EFAU004_02005; 6-phospho-beta-glucosidase: EFAU004_02004, EFAU004_00368, EFAU004_00371, EFAU004_00602, EFAU004_00612, lacG (EFAU004_02287), EFAU004_01250, EFAU004_00574, EFAU004_00325.
  Starch <=> Dextrin + Maltose (R02112, EC 3.2.1.133). Catalysed by cyclomaltodextrinase / maltogenic alpha-amylase / neopullulanase: EFAU004_00886.
  Maltose => D-Glucose. Maltose + H2O <=> 2 D-Glucose (R00028, EC 3.2.1.20). Catalysed by alpha-glucosidase: EFAU004_00916.
  Maltose => D-Glucose + beta-D-Glucose 1-phosphate. Maltose + Orthophosphate <=> D-Glucose + beta-D-Glucose 1-phosphate (R01555, EC 2.4.1.8). Catalysed by maltose phosphorylase: EFAU004_00408.
  Maltose => Maltose 6'-phosphate. Protein N(pi)-phospho-L-histidine + Maltose <=> Protein histidine + Maltose 6'-phosphate (R04111, EC 2.7.1.208). Catalysed by sugar PTS system EIIA component: EFAU004_01279, EFAU004_01836; maltose PTS system EIICB or EIICBA component: EFAU004_00409.
  Maltose 6'-phosphate => D-Glucose + D-Glucose 6-phosphate. H2O + Maltose 6'-phosphate <=> D-Glucose + D-Glucose 6-phosphate (R00838, EC 3.2.1.122). Catalysed by maltose-6'-phosphate glucosidase: EFAU004_01280.
  Maltose 6'-phosphate => Maltose. Maltose 6'-phosphate + H2O <=> Maltose + Orthophosphate (R10486, EC 3.1.3.90). Catalysed by maltose 6'-phosphate phosphatase: EFAU004_00410.
  Cyclomaltodextrin => Maltodextrin. Cyclomaltodextrin + H2O <=> Maltodextrin (R03122, EC 3.2.1.54). Catalysed by cyclomaltodextrinase / maltogenic alpha-amylase / neopullulanase: EFAU004_00886.
  Maltodextrin => Maltose. Maltodextrin + H2O <=> Maltose (R11262, EC 3.2.1.133). Catalysed by cyclomaltodextrinase / maltogenic alpha-amylase / neopullulanase: EFAU004_00886.
  Sucrose => D-Glucose + D-Fructose. Sucrose + H2O <=> D-Fructose + D-Glucose (R00801, EC 3.2.1.20, 3.2.1.26). Catalysed by alpha-glucosidase: EFAU004_00916; beta-fructofuranosidase: EFAU004_01829, EFAU004_01838.
  D-Fructose => D-Fructose 6-phosphate. ATP + D-Fructose <=> ADP + D-Fructose 6-phosphate (R00760, EC 2.7.1.4). Catalysed by fructokinase: EFAU004_01835, EFAU004_02555, EFAU004_00683.
  Sucrose => Sucrose 6-phosphate. Sucrose + Protein N(pi)-phospho-L-histidine <=> Sucrose 6-phosphate + Protein histidine (R00811, EC 2.7.1.211). Catalysed by sucrose PTS system EIIBCA or EIIBC component: EFAU004_00634, EFAU004_01837.
  Sucrose 6-phosphate => D-Fructose + D-Glucose 6-phosphate. Sucrose 6-phosphate + H2O <=> D-Fructose + D-Glucose 6-phosphate (R03921, EC 3.2.1.26). Catalysed by beta-fructofuranosidase: EFAU004_01829, EFAU004_01838.
